Cardiolipin Biosynthesis CL(i-15:0/21:0/21:0/i-24:0) (SMP0253183, PW254951)

Organism: Homo sapiens
Category: Metabolite Pathway / Metabolic

Summary
Cardiolipin (CL) is an important component of the inner mitochondrial membrane where it constitutes about 20% of the total lipid composition. It is essential for the optimal function of numerous enzymes that are involved in mitochondrial energy metabolism (Wikipedia). Cardiolipin biosynthesis occurs mainly in the mitochondria, but there also exists an alternative synthesis route for CDP-diacylglycerol that takes place in the endoplasmic reticulum. This second route may supplement this pathway. All membrane-localized enzymes are coloured dark green in the image. First, dihydroxyacetone phosphate (or glycerone phosphate) from glycolysis is used by the cytosolic enzyme glycerol-3-phosphate dehydrogenase [NAD(+)] to synthesize sn-glycerol 3-phosphate. Second, the mitochondrial outer membrane enzyme glycerol-3-phosphate acyltransferase esterifies an acyl-group to the sn-1 position of sn-glycerol 3-phosphate to form 1-acyl-sn-glycerol 3-phosphate (lysophosphatidic acid or LPA). Third, the enzyme 1-acyl-sn-glycerol-3-phosphate acyltransferase converts LPA into phosphatidic acid (PA or 1,2-diacyl-sn-glycerol 3-phosphate) by esterifying an acyl-group to the sn-2 position of the glycerol backbone. PA is then transferred to the inner mitochondrial membrane to continue cardiolipin synthesis. Fourth, magnesium-dependent phosphatidate cytidylyltransferase catalyzes the conversion of PA into CDP-diacylglycerol. Fifth, CDP-diacylglycerol--glycerol-3-phosphate 3-phosphatidyltransferase synthesizes phosphatidylglycerophosphate (PGP). Sixth, phosphatidylglycerophosphatase and protein-tyrosine phosphatase dephosphorylates PGP to form phosphatidylglycerol (PG). Last, cardiolipin synthase catalyzes the synthesis of cardiolipin by transferring a phosphatidyl group from a second CDP-diacylglycerol to PG. It requires a divalent metal cation cofactor.

Reactions among these elements
1. Dihydroxyacetone phosphate + NADH => Glycerol 3-phosphate + NAD; catalyst: Glycerol-3-phosphate dehydrogenase [NAD(+)], cytoplasmic (GPD1)
2. Isopentadecanoyl-CoA + Glycerol 3-phosphate => Coenzyme A + LysoPA(i-15:0/0:0); catalyst: Glycerol-3-phosphate acyltransferase

Proteins
Glycerol-3-phosphate dehydrogenase [NAD(+)], cytoplasmic (GPD1, P21695); 1-Acyl-sn-glycerol-3-phosphate acyltransferase epsilon (AGPAT5, Q9NUQ2); Phosphatidate cytidylyltransferase 2 (CDS2, O95674); CDP-diacylglycerol--glycerol-3-phosphate 3-phosphatidyltransferase, mitochondrial (PGS1, Q32NB8); Phosphatidylglycerophosphatase and protein-tyrosine phosphatase 1 (PTPMT1, Q8WUK0); Cardiolipin synthase (CRLS1, Q9UJA2); Glycerol-3-phosphate acyltransferase

Genes in the diagram
GPAM

Metabolites
Coenzyme A; Cytidine monophosphate; Cytidine triphosphate; Dihydroxyacetone phosphate; Glycerol 3-phosphate; Heneicosanoyl-CoA; Hydrogen Ion; Isopentadecanoyl-CoA; LysoPA(i-15:0/0:0); NAD; NADH; PG(16:0/16:0); Phosphate; Pyrophosphate; Water

References
PMID 16678169, PMID 21173190, PMID 22409430, PMID 18238778, PMID 24549054, PMID 7772607, PMID 14702039, PMID 17974005